# Metabolic pathways - Curtobacterium flaccumfaciens pv. flaccumfaciens P990 (part 1 of 6)
KEGG pathway cqf01100
Organism: Curtobacterium flaccumfaciens pv. flaccumfaciens P990 (Prokaryotes > Bacteria > Actinomycetota > Curtobacterium)
The steps and any description are KEGG's general ones. This genome's genes are matched to them by orthology.
Class: Pathway map

Pentose phosphate pathway (Pentose phosphate cycle) (module M00004, complete in this genome):
(1) beta-D-Glucose 6-phosphate <=> D-Glucono-1,5-lactone 6-phosphate. beta-D-Glucose 6-phosphate + NADP+ <=> D-Glucono-1,5-lactone 6-phosphate + NADPH + H+ (R02736, EC 1.1.1.363, 1.1.1.49). Catalysed by glucose-6-phosphate 1-dehydrogenase: GBG65_02715, GBG65_15145, GBG65_17485. Alternatively: beta-D-Glucose 6-phosphate + NAD+ <=> D-Glucono-1,5-lactone 6-phosphate + NADH + H+ (R10907, EC 1.1.1.363). Catalysed by glucose-6-phosphate 1-dehydrogenase: GBG65_02715, GBG65_15145, GBG65_17485.
(2) D-Glucono-1,5-lactone 6-phosphate <=> 6-Phospho-D-gluconate. D-Glucono-1,5-lactone 6-phosphate + H2O <=> 6-Phospho-D-gluconate (R02035, EC 3.1.1.31). Catalysed by 6-phosphogluconolactonase: pgl (GBG65_15135).
(3) 6-Phospho-D-gluconate <=> D-Ribulose 5-phosphate. 6-Phospho-D-gluconate + NADP+ <=> D-Ribulose 5-phosphate + CO2 + NADPH + H+ (R01528, EC 1.1.1.44). Catalysed by 6-phosphogluconate dehydrogenase: gnd (GBG65_06785), gndA (GBG65_10930). Alternatively: 6-Phospho-D-gluconate + NAD+ <=> D-Ribulose 5-phosphate + CO2 + NADH + H+ (R10221, EC 1.1.1.343). Catalysed by 6-phosphogluconate dehydrogenase: gnd, gndA.
(4) D-Ribulose 5-phosphate <=> D-Xylulose 5-phosphate (R01529, EC 5.1.3.1). Catalysed by ribulose-phosphate 3-epimerase: rpe (GBG65_14900).
(5) From the product of step 3: D-Ribulose 5-phosphate <=> D-Ribose 5-phosphate. D-Ribose 5-phosphate <=> D-Ribulose 5-phosphate (R01056, EC 5.3.1.6). Catalysed by ribose 5-phosphate isomerase B: GBG65_02060, GBG65_12250, GBG65_13545.
(6) D-Ribose 5-phosphate + D-Xylulose 5-phosphate <=> Sedoheptulose 7-phosphate + D-Glyceraldehyde 3-phosphate. Sedoheptulose 7-phosphate + D-Glyceraldehyde 3-phosphate <=> D-Ribose 5-phosphate + D-Xylulose 5-phosphate (R01641, EC 2.2.1.1). Catalysed by transketolase: GBG65_15160.
(7) Sedoheptulose 7-phosphate + D-Glyceraldehyde 3-phosphate <=> D-Erythrose 4-phosphate + D-Fructose 6-phosphate (R08575, EC 2.2.1.2). Catalysed by transaldolase: GBG65_11290, tal (GBG65_15155).
(8) D-Erythrose 4-phosphate + D-Xylulose 5-phosphate <=> D-Fructose 6-phosphate + D-Glyceraldehyde 3-phosphate. D-Fructose 6-phosphate + D-Glyceraldehyde 3-phosphate <=> D-Erythrose 4-phosphate + D-Xylulose 5-phosphate (R01067, EC 2.2.1.1). Catalysed by transketolase: GBG65_15160.
(9) D-Fructose 6-phosphate <=> alpha-D-Glucose 6-phosphate. alpha-D-Glucose 6-phosphate <=> D-Fructose 6-phosphate (R13199, EC 5.3.1.9). Catalysed by glucose-6-phosphate isomerase: pgi (GBG65_03375), GBG65_15150.
(10) alpha-D-Glucose 6-phosphate <=> beta-D-Glucose 6-phosphate (R02739, EC 5.3.1.9). Catalysed by glucose-6-phosphate isomerase: pgi, GBG65_15150.

Citrate cycle (TCA cycle, Krebs cycle) (module M00009, complete in this genome):
(1) Acetyl-CoA + Oxaloacetate <=> Citrate. Citrate + CoA <=> Acetyl-CoA + H2O + Oxaloacetate (R00351, EC 2.3.3.1). Catalysed by citrate synthase: GBG65_11535.
(2) Citrate <=> Isocitrate. Citrate <=> cis-Aconitate + H2O (R01325, EC 4.2.1.3). Catalysed by aconitate hydratase A / 2-methylisocitrate dehydratase: acnA (GBG65_16415). Then: Isocitrate <=> cis-Aconitate + H2O (R01900, EC 4.2.1.3). Catalysed by aconitate hydratase A / 2-methylisocitrate dehydratase: acnA. Alternatively: Citrate <=> Isocitrate (R01324, EC 4.2.1.3). Catalysed by aconitate hydratase A / 2-methylisocitrate dehydratase: acnA.
(3) Isocitrate <=> 2-Oxoglutarate. Isocitrate + NADP+ <=> Oxalosuccinate + NADPH + H+ (R01899, EC 1.1.1.42). Catalysed by isocitrate dehydrogenase: GBG65_06255. Then: Oxalosuccinate <=> 2-Oxoglutarate + CO2 (R00268, EC 1.1.1.42). Catalysed by isocitrate dehydrogenase: GBG65_06255. Alternatively: Isocitrate + NADP+ <=> 2-Oxoglutarate + CO2 + NADPH + H+ (R00267, EC 1.1.1.42). Catalysed by isocitrate dehydrogenase: GBG65_06255.
(4) 2-Oxoglutarate + Enzyme N6-(lipoyl)lysine => [Dihydrolipoyllysine-residue succinyltransferase] S-succinyldihydrolipoyllysine. 2-Oxoglutarate + Thiamin diphosphate <=> 3-Carboxy-1-hydroxypropyl-ThPP + CO2 (R00621, EC 1.2.4.2). Catalysed by multifunctional 2-oxoglutarate metabolism enzyme: GBG65_14190. Then: 3-Carboxy-1-hydroxypropyl-ThPP + Enzyme N6-(lipoyl)lysine <=> [Dihydrolipoyllysine-residue succinyltransferase] S-succinyldihydrolipoyllysine + Thiamin diphosphate (R03316, EC 1.2.4.2). Catalysed by multifunctional 2-oxoglutarate metabolism enzyme: GBG65_14190. Alternatively: 2-Oxoglutarate + Enzyme N6-(lipoyl)lysine <=> [Dihydrolipoyllysine-residue succinyltransferase] S-succinyldihydrolipoyllysine + CO2 (R01700, EC 1.2.4.2). Catalysed by multifunctional 2-oxoglutarate metabolism enzyme: GBG65_14190.
(5) [Dihydrolipoyllysine-residue succinyltransferase] S-succinyldihydrolipoyllysine => Succinyl-CoA + Enzyme N6-(dihydrolipoyl)lysine. Succinyl-CoA + Enzyme N6-(dihydrolipoyl)lysine <=> CoA + [Dihydrolipoyllysine-residue succinyltransferase] S-succinyldihydrolipoyllysine (R02570, EC 2.3.1.61). Catalysed by multifunctional 2-oxoglutarate metabolism enzyme: GBG65_14190.
(6) Enzyme N6-(dihydrolipoyl)lysine <=> Enzyme N6-(lipoyl)lysine. Enzyme N6-(dihydrolipoyl)lysine + NAD+ <=> Enzyme N6-(lipoyl)lysine + NADH + H+ (R07618, EC 1.8.1.4). Catalysed by dihydrolipoyl dehydrogenase: lpdA (GBG65_16505).
(7) Succinyl-CoA <=> Succinate. ATP + Succinate + CoA <=> ADP + Orthophosphate + Succinyl-CoA (R00405, EC 6.2.1.5). Catalysed by succinyl-CoA synthetase alpha subunit: sucD (GBG65_05025); succinyl-CoA synthetase beta subunit: sucC (GBG65_05030).
(8) Succinate <=> Fumarate. Quinone + Succinate <=> Hydroquinone + Fumarate (R02164, EC 1.3.5.1). Catalysed by succinate dehydrogenase flavoprotein subunit: GBG65_00680; succinate dehydrogenase iron-sulfur subunit: GBG65_00685; succinate dehydrogenase cytochrome b subunit: sdhC (GBG65_00670); succinate dehydrogenase membrane anchor subunit: sdhD (GBG65_00675).
(9) Fumarate <=> (S)-Malate. (S)-Malate <=> Fumarate + H2O (R01082, EC 4.2.1.2). Catalysed by fumarate hydratase, class II: GBG65_11140.
(10) (S)-Malate <=> Oxaloacetate. (S)-Malate + Quinone <=> Oxaloacetate + Hydroquinone (R00361, EC 1.1.5.4). Catalysed by malate dehydrogenase (quinone): GBG65_00940.

Valine/isoleucine biosynthesis, pyruvate => valine / 2-oxobutanoate => isoleucine (module M00019, complete in this genome):
(1) Pyruvate <=> (S)-2-Acetolactate. (S)-2-Acetolactate + CO2 <=> 2 Pyruvate (R00226, EC 2.2.1.6). Catalysed by acetolactate synthase I/II/III large subunit: GBG65_00065; acetolactate synthase I/III small subunit: ilvN (GBG65_00060).
(2) (S)-2-Acetolactate <=> 3-Hydroxy-3-methyl-2-oxobutanoic acid (R05071, EC 1.1.1.86). Catalysed by ketol-acid reductoisomerase: ilvC (GBG65_00055).
(3) 3-Hydroxy-3-methyl-2-oxobutanoic acid => (R)-2,3-Dihydroxy-3-methylbutanoate. (R)-2,3-Dihydroxy-3-methylbutanoate + NADP+ <=> 3-Hydroxy-3-methyl-2-oxobutanoic acid + NADPH + H+ (R04440, EC 1.1.1.86). Catalysed by ketol-acid reductoisomerase: ilvC.
Alternative to steps 2-3: (S)-2-Acetolactate => (R)-2,3-Dihydroxy-3-methylbutanoate. (R)-2,3-Dihydroxy-3-methylbutanoate + NADP+ <=> (S)-2-Acetolactate + NADPH + H+ (R04439, EC 1.1.1.86). Catalysed by ketol-acid reductoisomerase: ilvC.
(4) (R)-2,3-Dihydroxy-3-methylbutanoate <=> 3-Methyl-2-oxobutanoic acid. (R)-2,3-Dihydroxy-3-methylbutanoate <=> 3-Methyl-2-oxobutanoic acid + H2O (R04441, EC 4.2.1.9). Catalysed by dihydroxy-acid dehydratase: ilvD (GBG65_00070).
(5) 3-Methyl-2-oxobutanoic acid <=> L-Valine. L-Valine + 2-Oxoglutarate <=> 3-Methyl-2-oxobutanoic acid + L-Glutamate (R01214, EC 2.6.1.42). Catalysed by branched-chain amino acid aminotransferase: GBG65_00025.
(6) New starting compound: 2-Oxobutanoate <=> (S)-2-Aceto-2-hydroxybutanoate. Pyruvate + 2-Oxobutanoate <=> (S)-2-Aceto-2-hydroxybutanoate + CO2 (R08648, EC 2.2.1.6). Catalysed by acetolactate synthase I/II/III large subunit: GBG65_00065; acetolactate synthase I/III small subunit: ilvN.
(7) (S)-2-Aceto-2-hydroxybutanoate <=> (R)-3-Hydroxy-3-methyl-2-oxopentanoate (R05069, EC 1.1.1.86). Catalysed by ketol-acid reductoisomerase: ilvC.
(8) (R)-3-Hydroxy-3-methyl-2-oxopentanoate => (R)-2,3-Dihydroxy-3-methylpentanoate. (R)-2,3-Dihydroxy-3-methylpentanoate + NADP+ <=> (R)-3-Hydroxy-3-methyl-2-oxopentanoate + NADPH + H+ (R05068, EC 1.1.1.86). Catalysed by ketol-acid reductoisomerase: ilvC.
(9) (R)-2,3-Dihydroxy-3-methylpentanoate <=> (S)-3-Methyl-2-oxopentanoic acid. (R)-2,3-Dihydroxy-3-methylpentanoate <=> (S)-3-Methyl-2-oxopentanoic acid + H2O (R05070, EC 4.2.1.9). Catalysed by dihydroxy-acid dehydratase: ilvD.
(10) (S)-3-Methyl-2-oxopentanoic acid <=> L-Isoleucine. L-Isoleucine + 2-Oxoglutarate <=> (S)-3-Methyl-2-oxopentanoic acid + L-Glutamate (R02199, EC 2.6.1.42). Catalysed by branched-chain amino acid aminotransferase: GBG65_00025.

De novo purine biosynthesis, PRPP + glutamine => IMP (module M00048, complete in this genome):
(1) 5-Phospho-alpha-D-ribose 1-diphosphate + L-Glutamine <=> 5-Phosphoribosylamine. 5-Phosphoribosylamine + Diphosphate + L-Glutamate <=> L-Glutamine + 5-Phospho-alpha-D-ribose 1-diphosphate + H2O (R01072, EC 2.4.2.14). Catalysed by amidophosphoribosyltransferase: purF (GBG65_10225).
(2) 5-Phosphoribosylamine <=> 5'-Phosphoribosylglycinamide. ATP + 5-Phosphoribosylamine + Glycine <=> ADP + Orthophosphate + 5'-Phosphoribosylglycinamide (R04144, EC 6.3.4.13). Catalysed by phosphoribosylamine---glycine ligase: purD (GBG65_10205).
(3) 5'-Phosphoribosylglycinamide <=> 5'-Phosphoribosyl-N-formylglycinamide. 10-Formyltetrahydrofolate + 5'-Phosphoribosylglycinamide <=> Tetrahydrofolate + 5'-Phosphoribosyl-N-formylglycinamide (R04325, EC 2.1.2.2). Catalysed by phosphoribosylglycinamide formyltransferase 1: GBG65_05015.
(4) 5'-Phosphoribosyl-N-formylglycinamide <=> 2-(Formamido)-N1-(5'-phosphoribosyl)acetamidine. ATP + 5'-Phosphoribosyl-N-formylglycinamide + L-Glutamine + H2O <=> ADP + Orthophosphate + 2-(Formamido)-N1-(5'-phosphoribosyl)acetamidine + L-Glutamate (R04463, EC 6.3.5.3). Catalysed by phosphoribosylformylglycinamidine synthase subunit PurS: purS (GBG65_10075); phosphoribosylformylglycinamidine synthase subunit PurQ / glutaminase: purQ (GBG65_10070); phosphoribosylformylglycinamidine synthase subunit PurL: purL (GBG65_10065).
(5) 2-(Formamido)-N1-(5'-phosphoribosyl)acetamidine <=> Aminoimidazole ribotide. ATP + 2-(Formamido)-N1-(5'-phosphoribosyl)acetamidine <=> ADP + Orthophosphate + Aminoimidazole ribotide (R04208, EC 6.3.3.1). Catalysed by phosphoribosylformylglycinamidine cyclo-ligase: GBG65_10230.
(6) Aminoimidazole ribotide <=> 5-Carboxyamino-1-(5-phospho-D-ribosyl)imidazole. ATP + Aminoimidazole ribotide + HCO3- <=> ADP + Orthophosphate + 5-Carboxyamino-1-(5-phospho-D-ribosyl)imidazole (R07404, EC 6.3.4.18). Catalysed by 5-(carboxyamino)imidazole ribonucleotide synthase: GBG65_00465.
(7) 5-Carboxyamino-1-(5-phospho-D-ribosyl)imidazole <=> 1-(5-Phospho-D-ribosyl)-5-amino-4-imidazolecarboxylate (R07405, EC 5.4.99.18). Catalysed by 5-(carboxyamino)imidazole ribonucleotide mutase: purE (GBG65_00445).
(8) 1-(5-Phospho-D-ribosyl)-5-amino-4-imidazolecarboxylate <=> 1-(5'-Phosphoribosyl)-5-amino-4-(N-succinocarboxamide)-imidazole. ATP + 1-(5-Phospho-D-ribosyl)-5-amino-4-imidazolecarboxylate + L-Aspartate <=> ADP + Orthophosphate + 1-(5'-Phosphoribosyl)-5-amino-4-(N-succinocarboxamide)-imidazole (R04591, EC 6.3.2.6). Catalysed by phosphoribosylaminoimidazole-succinocarboxamide synthase: GBG65_10200.
(9) 1-(5'-Phosphoribosyl)-5-amino-4-(N-succinocarboxamide)-imidazole <=> 1-(5'-Phosphoribosyl)-5-amino-4-imidazolecarboxamide. 1-(5'-Phosphoribosyl)-5-amino-4-(N-succinocarboxamide)-imidazole <=> Fumarate + 1-(5'-Phosphoribosyl)-5-amino-4-imidazolecarboxamide (R04559, EC 4.3.2.2). Catalysed by adenylosuccinate lyase: purB (GBG65_08885).
(10) 1-(5'-Phosphoribosyl)-5-amino-4-imidazolecarboxamide <=> 1-(5'-Phosphoribosyl)-5-formamido-4-imidazolecarboxamide. 10-Formyltetrahydrofolate + 1-(5'-Phosphoribosyl)-5-amino-4-imidazolecarboxamide <=> Tetrahydrofolate + 1-(5'-Phosphoribosyl)-5-formamido-4-imidazolecarboxamide (R04560, EC 2.1.2.3). Catalysed by phosphoribosylaminoimidazolecarboxamide formyltransferase / IMP cyclohydrolase: purH (GBG65_05010).
(11) 1-(5'-Phosphoribosyl)-5-formamido-4-imidazolecarboxamide <=> IMP. IMP + H2O <=> 1-(5'-Phosphoribosyl)-5-formamido-4-imidazolecarboxamide (R01127, EC 3.5.4.10). Catalysed by phosphoribosylaminoimidazolecarboxamide formyltransferase / IMP cyclohydrolase: purH.

Glycolysis (Embden-Meyerhof pathway), glucose => pyruvate (module M00001, complete in this genome):
(1) alpha-D-Glucose <=> alpha-D-Glucose 6-phosphate. ATP + alpha-D-Glucose <=> ADP + alpha-D-Glucose 6-phosphate (R01786, EC 2.7.1.2). Catalysed by glucokinase: GBG65_15590; glucokinase: GBG65_06110, GBG65_08125, GBG65_17685. Alternatively: Polyphosphate + alpha-D-Glucose <=> Polyphosphate + alpha-D-Glucose 6-phosphate (R02189, EC 2.7.1.63). Catalysed by polyphosphate glucokinase: GBG65_16575.
(2) alpha-D-Glucose 6-phosphate <=> D-Fructose 6-phosphate. Reaction R13199 (pgi, GBG65_15150), as in step 9 of module M00004.
(3) D-Fructose 6-phosphate <=> D-Fructose 1,6-bisphosphate. ATP + D-Fructose 6-phosphate <=> ADP + D-Fructose 1,6-bisphosphate (R00756, EC 2.7.1.11). Catalysed by ATP-dependent phosphofructokinase / diphosphate-dependent phosphofructokinase: GBG65_07445.
(4) D-Fructose 1,6-bisphosphate <=> Glycerone phosphate + D-Glyceraldehyde 3-phosphate (R01068, EC 4.1.2.13). Catalysed by fructose-bisphosphate aldolase, class II: GBG65_06125, fbaA (GBG65_11180).
(5) Glycerone phosphate <=> D-Glyceraldehyde 3-phosphate. D-Glyceraldehyde 3-phosphate <=> Glycerone phosphate (R01015, EC 5.3.1.1). Catalysed by triosephosphate isomerase (TIM): GBG65_13550, GBG65_15120.
(6) D-Glyceraldehyde 3-phosphate <=> 3-Phospho-D-glyceroyl phosphate. D-Glyceraldehyde 3-phosphate + Orthophosphate + NAD+ <=> 3-Phospho-D-glyceroyl phosphate + NADH + H+ (R01061, EC 1.2.1.12). Catalysed by glyceraldehyde 3-phosphate dehydrogenase (phosphorylating): gap (GBG65_15110).
(7) 3-Phospho-D-glyceroyl phosphate <=> 3-Phospho-D-glycerate. ATP + 3-Phospho-D-glycerate <=> ADP + 3-Phospho-D-glyceroyl phosphate (R01512, EC 2.7.2.3). Catalysed by phosphoglycerate kinase: pgk (GBG65_15115).
(8) 3-Phospho-D-glycerate <=> 2-Phospho-D-glycerate. 2-Phospho-D-glycerate <=> 3-Phospho-D-glycerate (R01518, EC 5.4.2.11). Catalysed by 2,3-bisphosphoglycerate-dependent phosphoglycerate mutase: GBG65_04620.
(9) 2-Phospho-D-glycerate <=> Phosphoenolpyruvate. 2-Phospho-D-glycerate <=> Phosphoenolpyruvate + H2O (R00658, EC 4.2.1.11). Catalysed by enolase 1/2/3: eno (GBG65_11030).
(10) Phosphoenolpyruvate <=> Pyruvate. ATP + Pyruvate <=> ADP + Phosphoenolpyruvate (R00200, EC 2.7.1.40). Catalysed by pyruvate kinase: pyk (GBG65_14970).

Histidine biosynthesis, PRPP => histidine (module M00026, complete in this genome):
(1) 5-Phospho-alpha-D-ribose 1-diphosphate <=> 1-(5-Phospho-D-ribosyl)-ATP. 1-(5-Phospho-D-ribosyl)-ATP + Diphosphate <=> ATP + 5-Phospho-alpha-D-ribose 1-diphosphate (R01071, EC 2.4.2.17). Catalysed by ATP phosphoribosyltransferase: GBG65_14910.
(2) 1-(5-Phospho-D-ribosyl)-ATP <=> Phosphoribosyl-AMP. 1-(5-Phospho-D-ribosyl)-ATP + H2O <=> Phosphoribosyl-AMP + Diphosphate (R04035, EC 3.6.1.31). Catalysed by phosphoribosyl-ATP pyrophosphohydrolase: GBG65_14905.
(3) Phosphoribosyl-AMP <=> 5-(5-Phospho-D-ribosylaminoformimino)-1-(5-phosphoribosyl)-imidazole-4-carboxamide. Phosphoribosyl-AMP + H2O <=> 5-(5-Phospho-D-ribosylaminoformimino)-1-(5-phosphoribosyl)-imidazole-4-carboxamide (R04037, EC 3.5.4.19). Catalysed by phosphoribosyl-AMP cyclohydrolase: hisI (GBG65_14920).
(4) 5-(5-Phospho-D-ribosylaminoformimino)-1-(5-phosphoribosyl)-imidazole-4-carboxamide <=> N-(5'-Phospho-D-1'-ribulosylformimino)-5-amino-1-(5''-phospho-D-ribosyl)-4-imidazolecarboxamide (R04640, EC 5.3.1.16). Catalysed by phosphoribosyl isomerase A: priA (GBG65_12915).
(5) N-(5'-Phospho-D-1'-ribulosylformimino)-5-amino-1-(5''-phospho-D-ribosyl)-4-imidazolecarboxamide <=> D-erythro-1-(Imidazol-4-yl)glycerol 3-phosphate. N-(5'-Phospho-D-1'-ribulosylformimino)-5-amino-1-(5''-phospho-D-ribosyl)-4-imidazolecarboxamide + L-Glutamine <=> D-erythro-1-(Imidazol-4-yl)glycerol 3-phosphate + 1-(5'-Phosphoribosyl)-5-amino-4-imidazolecarboxamide + L-Glutamate (R04558, EC 4.3.2.10). Catalysed by imidazole glycerol-phosphate synthase subunit HisF: hisF (GBG65_14915); imidazole glycerol-phosphate synthase subunit HisH: hisH (GBG65_12910).
(6) D-erythro-1-(Imidazol-4-yl)glycerol 3-phosphate <=> 3-(Imidazol-4-yl)-2-oxopropyl phosphate. D-erythro-1-(Imidazol-4-yl)glycerol 3-phosphate <=> 3-(Imidazol-4-yl)-2-oxopropyl phosphate + H2O (R03457, EC 4.2.1.19). Catalysed by imidazoleglycerol-phosphate dehydratase: hisB (GBG65_12905).
(7) 3-(Imidazol-4-yl)-2-oxopropyl phosphate <=> L-Histidinol phosphate. L-Histidinol phosphate + 2-Oxoglutarate <=> 3-(Imidazol-4-yl)-2-oxopropyl phosphate + L-Glutamate (R03243, EC 2.6.1.9). Catalysed by histidinol-phosphate aminotransferase: GBG65_08900, GBG65_12900.
(8) L-Histidinol phosphate <=> L-Histidinol. L-Histidinol phosphate + H2O <=> L-Histidinol + Orthophosphate (R03013, EC 3.1.3.15). Catalysed by histidinol-phosphatase: GBG65_14155.
(9) L-Histidinol <=> L-Histidinal. L-Histidinol + NAD+ <=> L-Histidinal + NADH + H+ (R03012, EC 1.1.1.23). Catalysed by histidinol dehydrogenase: hisD (GBG65_17525).
(10) L-Histidinal <=> L-Histidine. L-Histidinal + H2O + NAD+ <=> L-Histidine + NADH + H+ (R01163, EC 1.1.1.23). Catalysed by histidinol dehydrogenase: hisD.

Lysine biosynthesis, succinyl-DAP pathway, aspartate => lysine (module M00016, complete in this genome):
(1) L-Aspartate <=> 4-Phospho-L-aspartate. ATP + L-Aspartate <=> ADP + 4-Phospho-L-aspartate (R00480, EC 2.7.2.4). Catalysed by aspartate kinase: GBG65_00950.
(2) 4-Phospho-L-aspartate <=> L-Aspartate 4-semialdehyde. L-Aspartate 4-semialdehyde + Orthophosphate + NADP+ <=> 4-Phospho-L-aspartate + NADPH + H+ (R02291, EC 1.2.1.11). Catalysed by aspartate-semialdehyde dehydrogenase: GBG65_00945.
(3) L-Aspartate 4-semialdehyde <=> (2S,4S)-4-Hydroxy-2,3,4,5-tetrahydrodipicolinate. L-Aspartate 4-semialdehyde + Pyruvate <=> (2S,4S)-4-Hydroxy-2,3,4,5-tetrahydrodipicolinate + H2O (R10147, EC 4.3.3.7). Catalysed by 4-hydroxy-tetrahydrodipicolinate synthase: dapA (GBG65_12820).
(4) (2S,4S)-4-Hydroxy-2,3,4,5-tetrahydrodipicolinate <=> 2,3,4,5-Tetrahydrodipicolinate. 2,3,4,5-Tetrahydrodipicolinate + NAD+ + H2O <=> (2S,4S)-4-Hydroxy-2,3,4,5-tetrahydrodipicolinate + NADH + H+ (R04198, EC 1.17.1.8). Catalysed by 4-hydroxy-tetrahydrodipicolinate reductase: GBG65_12795. Alternatively: 2,3,4,5-Tetrahydrodipicolinate + NADP+ + H2O <=> (2S,4S)-4-Hydroxy-2,3,4,5-tetrahydrodipicolinate + NADPH + H+ (R04199, EC 1.17.1.8). Catalysed by 4-hydroxy-tetrahydrodipicolinate reductase: GBG65_12795.
(5) 2,3,4,5-Tetrahydrodipicolinate <=> N-Succinyl-2-L-amino-6-oxoheptanedioate. Succinyl-CoA + 2,3,4,5-Tetrahydrodipicolinate + H2O <=> CoA + N-Succinyl-2-L-amino-6-oxoheptanedioate (R04365, EC 2.3.1.117). Catalysed by 2,3,4,5-tetrahydropyridine-2,6-dicarboxylate N-succinyltransferase: dapD (GBG65_11545).
(6) N-Succinyl-2-L-amino-6-oxoheptanedioate <=> N-Succinyl-LL-2,6-diaminoheptanedioate. N-Succinyl-LL-2,6-diaminoheptanedioate + 2-Oxoglutarate <=> N-Succinyl-2-L-amino-6-oxoheptanedioate + L-Glutamate (R04475, EC 2.6.1.17). Catalysed by acetylornithine/N-succinyldiaminopimelate aminotransferase: GBG65_04130; N-succinyldiaminopimelate aminotransferase: GBG65_11710.
(7) N-Succinyl-LL-2,6-diaminoheptanedioate <=> LL-2,6-Diaminoheptanedioate. N-Succinyl-LL-2,6-diaminoheptanedioate + H2O <=> Succinate + LL-2,6-Diaminoheptanedioate (R02734, EC 3.5.1.18). Catalysed by succinyl-diaminopimelate desuccinylase: GBG65_11550.
(8) LL-2,6-Diaminoheptanedioate <=> meso-2,6-Diaminoheptanedioate (R02735, EC 5.1.1.7). Catalysed by diaminopimelate epimerase: GBG65_12875.
(9) meso-2,6-Diaminoheptanedioate <=> L-Lysine. meso-2,6-Diaminoheptanedioate <=> L-Lysine + CO2 (R00451, EC 4.1.1.20). Catalysed by diaminopimelate decarboxylase: lysA (GBG65_14480).

Gluconeogenesis, oxaloacetate => fructose-6P (module M00003, complete in this genome):
(1) Oxaloacetate <=> Phosphoenolpyruvate. GTP + Oxaloacetate <=> GDP + Phosphoenolpyruvate + CO2 (R00431, EC 4.1.1.32). Catalysed by phosphoenolpyruvate carboxykinase (GTP): GBG65_18580. Alternatively: ITP + Oxaloacetate <=> IDP + Phosphoenolpyruvate + CO2 (R00726, EC 4.1.1.32). Catalysed by phosphoenolpyruvate carboxykinase (GTP): GBG65_18580.
(2) Phosphoenolpyruvate <=> 2-Phospho-D-glycerate. Reaction R00658 (eno), as in step 9 of module M00001.
(3) 2-Phospho-D-glycerate <=> 3-Phospho-D-glycerate. Reaction R01518 (GBG65_04620), as in step 8 of module M00001.
(4) 3-Phospho-D-glycerate <=> 3-Phospho-D-glyceroyl phosphate. Reaction R01512 (pgk), as in step 7 of module M00001.
(5) 3-Phospho-D-glyceroyl phosphate <=> D-Glyceraldehyde 3-phosphate. Reaction R01061 (gap), as in step 6 of module M00001.
(6) D-Glyceraldehyde 3-phosphate <=> Glycerone phosphate. Reaction R01015 (GBG65_13550, GBG65_15120), as in step 5 of module M00001.
(7) Glycerone phosphate + D-Glyceraldehyde 3-phosphate <=> D-Fructose 1,6-bisphosphate. Reaction R01068 (GBG65_06125, fbaA), as in step 4 of module M00001.
(8) D-Fructose 1,6-bisphosphate <=> D-Fructose 6-phosphate. D-Fructose 1,6-bisphosphate + H2O <=> D-Fructose 6-phosphate + Orthophosphate (R00762, EC 3.1.3.11). Catalysed by fructose-1,6-bisphosphatase II: glpX (GBG65_11185).

Methionine biosynthesis, aspartate => homoserine => methionine (module M00017, complete in this genome):
(1) L-Aspartate <=> 4-Phospho-L-aspartate. Reaction R00480 (GBG65_00950), as in step 1 of module M00016.
(2) 4-Phospho-L-aspartate <=> L-Aspartate 4-semialdehyde. Reaction R02291 (GBG65_00945), as in step 2 of module M00016.
(3) L-Aspartate 4-semialdehyde <=> L-Homoserine. L-Homoserine + NAD+ <=> L-Aspartate 4-semialdehyde + NADH + H+ (R01773, EC 1.1.1.3). Catalysed by homoserine dehydrogenase: GBG65_14485. Alternatively: L-Homoserine + NADP+ <=> L-Aspartate 4-semialdehyde + NADPH + H+ (R01775, EC 1.1.1.3). Catalysed by homoserine dehydrogenase: GBG65_14485.
(4) L-Homoserine <=> O-Succinyl-L-homoserine. Succinyl-CoA + L-Homoserine <=> CoA + O-Succinyl-L-homoserine (R01777, EC 2.3.1.46). Catalysed by homoserine O-acetyltransferase/O-succinyltransferase: GBG65_14260.
(5) O-Succinyl-L-homoserine <=> L-Cystathionine. O-Succinyl-L-homoserine + L-Cysteine <=> L-Cystathionine + Succinate (R03260, EC 2.5.1.48). Catalysed by cystathionine gamma-synthase: GBG65_01050.
(6) From the product of step 3: L-Homoserine <=> O-Phospho-L-homoserine. ATP + L-Homoserine <=> ADP + O-Phospho-L-homoserine (R01771, EC 2.7.1.39). Catalysed by homoserine kinase: GBG65_14495.
(7) O-Phospho-L-homoserine <=> L-Cystathionine. Reaction R13363. No gene is listed for this step.
(8) L-Cystathionine <=> L-Homocysteine. L-Cystathionine + H2O <=> L-Homocysteine + Ammonia + Pyruvate (R01286, EC 4.4.1.13). Catalysed by cysteine-S-conjugate beta-lyase: GBG65_04845, GBG65_11370.
(9) L-Homocysteine <=> L-Methionine. 5-Methyltetrahydropteroyltri-L-glutamate + L-Homocysteine <=> Tetrahydropteroyltri-L-glutamate + L-Methionine (R04405, EC 2.1.1.14). Catalysed by 5-methyltetrahydropteroyltriglutamate--homocysteine methyltransferase: GBG65_03865, GBG65_16720.

C5 isoprenoid biosynthesis, non-mevalonate pathway (module M00096, complete in this genome):
(1) D-Glyceraldehyde 3-phosphate + Pyruvate <=> 1-Deoxy-D-xylulose 5-phosphate. Pyruvate + D-Glyceraldehyde 3-phosphate <=> 1-Deoxy-D-xylulose 5-phosphate + CO2 (R05636, EC 2.2.1.7). Catalysed by 1-deoxy-D-xylulose-5-phosphate synthase: dxs (GBG65_16410).
(2) 1-Deoxy-D-xylulose 5-phosphate <=> 2-C-Methyl-D-erythritol 4-phosphate. 2-C-Methyl-D-erythritol 4-phosphate + NADP+ <=> 1-Deoxy-D-xylulose 5-phosphate + NADPH + H+ (R05688, EC 1.1.1.267). Catalysed by 1-deoxy-D-xylulose-5-phosphate reductoisomerase: GBG65_14670.
(3) 2-C-Methyl-D-erythritol 4-phosphate <=> 4-(Cytidine 5'-diphospho)-2-C-methyl-D-erythritol. 2-C-Methyl-D-erythritol 4-phosphate + CTP <=> 4-(Cytidine 5'-diphospho)-2-C-methyl-D-erythritol + Diphosphate (R05633, EC 2.7.7.60). Catalysed by 2-C-methyl-D-erythritol 4-phosphate cytidylyltransferase / 2-C-methyl-D-erythritol 2,4-cyclodiphosphate synthase: GBG65_04585.
(4) 4-(Cytidine 5'-diphospho)-2-C-methyl-D-erythritol <=> 2-Phospho-4-(cytidine 5'-diphospho)-2-C-methyl-D-erythritol. 4-(Cytidine 5'-diphospho)-2-C-methyl-D-erythritol + ATP <=> 2-Phospho-4-(cytidine 5'-diphospho)-2-C-methyl-D-erythritol + ADP (R05634, EC 2.7.1.148). Catalysed by 4-diphosphocytidyl-2-C-methyl-D-erythritol kinase: GBG65_03035.
(5) 2-Phospho-4-(cytidine 5'-diphospho)-2-C-methyl-D-erythritol <=> 2-C-Methyl-D-erythritol 2,4-cyclodiphosphate. 2-Phospho-4-(cytidine 5'-diphospho)-2-C-methyl-D-erythritol <=> 2-C-Methyl-D-erythritol 2,4-cyclodiphosphate + CMP (R05637, EC 4.6.1.12). Catalysed by 2-C-methyl-D-erythritol 4-phosphate cytidylyltransferase / 2-C-methyl-D-erythritol 2,4-cyclodiphosphate synthase: GBG65_04585.
(6) 2-C-Methyl-D-erythritol 2,4-cyclodiphosphate <=> 1-Hydroxy-2-methyl-2-butenyl 4-diphosphate. 2-C-Methyl-D-erythritol 2,4-cyclodiphosphate + 2 Reduced ferredoxin <=> 1-Hydroxy-2-methyl-2-butenyl 4-diphosphate + H2O + 2 Oxidized ferredoxin (R08689, EC 1.17.7.1). Catalysed by (E)-4-hydroxy-3-methylbut-2-enyl-diphosphate synthase: ispG (GBG65_14690). Alternatively: 1-Hydroxy-2-methyl-2-butenyl 4-diphosphate + H2O + Oxidized flavodoxin <=> 2-C-Methyl-D-erythritol 2,4-cyclodiphosphate + Reduced flavodoxin (R10859, EC 1.17.7.3). Catalysed by (E)-4-hydroxy-3-methylbut-2-enyl-diphosphate synthase: ispG.
(7) 1-Hydroxy-2-methyl-2-butenyl 4-diphosphate <=> Isopentenyl diphosphate. 1-Hydroxy-2-methyl-2-butenyl 4-diphosphate + 2 Reduced ferredoxin + 2 H+ <=> Isopentenyl diphosphate + 2 Oxidized ferredoxin + H2O (R05884, EC 1.17.7.4). Catalysed by 4-hydroxy-3-methylbut-2-en-1-yl diphosphate reductase: GBG65_11170.
(8) Isopentenyl diphosphate <=> Dimethylallyl diphosphate (R01123, EC 5.3.3.2). Catalysed by isopentenyl-diphosphate Delta-isomerase: idi (GBG65_09155).

Deoxyribonucleotide biosynthesis, ADP/GDP/CDP/UDP => dATP/dGTP/dCTP/dUTP (module M00053, complete in this genome):
(1) ADP <=> dADP. dADP + Thioredoxin disulfide + H2O <=> Thioredoxin + ADP (R02017, EC 1.17.4.1). Catalysed by ribonucleoside-diphosphate reductase alpha chain: nrdE (GBG65_03915); ribonucleoside-diphosphate reductase beta chain: nrdF (GBG65_03910).
(2) dADP <=> dATP. ATP + dADP <=> ADP + dATP (R01137, EC 2.7.4.6). Catalysed by nucleoside-diphosphate kinase: ndk (GBG65_12490).
(3) New starting compound: GDP <=> dGDP. dGDP + Thioredoxin disulfide + H2O <=> GDP + Thioredoxin (R02019, EC 1.17.4.1). Catalysed by ribonucleoside-diphosphate reductase alpha chain: nrdE; ribonucleoside-diphosphate reductase beta chain: nrdF.
(4) dGDP <=> dGTP. ATP + dGDP <=> ADP + dGTP (R01857, EC 2.7.4.6). Catalysed by nucleoside-diphosphate kinase: ndk.
(5) New starting compound: CDP <=> dCDP. dCDP + Thioredoxin disulfide + H2O <=> Thioredoxin + CDP (R02024, EC 1.17.4.1). Catalysed by ribonucleoside-diphosphate reductase alpha chain: nrdE; ribonucleoside-diphosphate reductase beta chain: nrdF.
(6) dCDP <=> dCTP. ATP + dCDP <=> ADP + dCTP (R02326, EC 2.7.4.6). Catalysed by nucleoside-diphosphate kinase: ndk.
(7) New starting compound: UDP <=> dUDP. dUDP + Thioredoxin disulfide + H2O <=> Thioredoxin + UDP (R02018, EC 1.17.4.1). Catalysed by ribonucleoside-diphosphate reductase alpha chain: nrdE; ribonucleoside-diphosphate reductase beta chain: nrdF.
(8) dUDP <=> dUTP. ATP + dUDP <=> ADP + dUTP (R02331, EC 2.7.4.6). Catalysed by nucleoside-diphosphate kinase: ndk.

Shikimate pathway, phosphoenolpyruvate + erythrose-4P => chorismate (module M00022, complete in this genome):
(1) Phosphoenolpyruvate + D-Erythrose 4-phosphate <=> 2-Dehydro-3-deoxy-D-arabino-heptonate 7-phosphate. Phosphoenolpyruvate + D-Erythrose 4-phosphate + H2O <=> 2-Dehydro-3-deoxy-D-arabino-heptonate 7-phosphate + Orthophosphate (R01826, EC 2.5.1.54). Catalysed by 3-deoxy-7-phosphoheptulonate synthase: GBG65_17675.
(2) 2-Dehydro-3-deoxy-D-arabino-heptonate 7-phosphate <=> 3-Dehydroquinate. 2-Dehydro-3-deoxy-D-arabino-heptonate 7-phosphate <=> 3-Dehydroquinate + Orthophosphate (R03083, EC 4.2.3.4). Catalysed by 3-dehydroquinate synthase: GBG65_14805.
(3) 3-Dehydroquinate <=> 3-Dehydroshikimate. 3-Dehydroquinate <=> 3-Dehydroshikimate + H2O (R03084, EC 4.2.1.10). Catalysed by 3-dehydroquinate dehydratase II: aroQ (GBG65_01595).
(4) 3-Dehydroshikimate <=> Shikimate. Shikimate + NADP+ <=> 3-Dehydroshikimate + NADPH + H+ (R02413, EC 1.1.1.25). Catalysed by shikimate dehydrogenase: GBG65_06145.
(5) Shikimate <=> Shikimate 3-phosphate. ATP + Shikimate <=> ADP + Shikimate 3-phosphate (R02412, EC 2.7.1.71). Catalysed by shikimate kinase: GBG65_14800.
(6) Shikimate 3-phosphate <=> 5-O-(1-Carboxyvinyl)-3-phosphoshikimate. Phosphoenolpyruvate + Shikimate 3-phosphate <=> Orthophosphate + 5-O-(1-Carboxyvinyl)-3-phosphoshikimate (R03460, EC 2.5.1.19). Catalysed by 3-phosphoshikimate 1-carboxyvinyltransferase: aroA (GBG65_14170).
(7) 5-O-(1-Carboxyvinyl)-3-phosphoshikimate <=> Chorismate. 5-O-(1-Carboxyvinyl)-3-phosphoshikimate <=> Chorismate + Orthophosphate (R01714, EC 4.2.3.5). Catalysed by chorismate synthase: aroC (GBG65_14795).

UDP-MurNAc biosynthesis, Fru-6P => UDP-MurNAc (module M00995, complete in this genome):
(1) D-Fructose 6-phosphate <=> D-Glucosamine 6-phosphate. L-Glutamine + D-Fructose 6-phosphate <=> L-Glutamate + D-Glucosamine 6-phosphate (R00768, EC 2.6.1.16). Catalysed by glutamine---fructose-6-phosphate transaminase (isomerizing): glmS (GBG65_05335), glmS (GBG65_14140).
(2) D-Glucosamine 6-phosphate <=> alpha-D-Glucosamine 1-phosphate. alpha-D-Glucosamine 1-phosphate <=> D-Glucosamine 6-phosphate (R02060, EC 5.4.2.10). Catalysed by phosphoglucosamine mutase: GBG65_05355.
(3) alpha-D-Glucosamine 1-phosphate <=> N-Acetyl-alpha-D-glucosamine 1-phosphate. Acetyl-CoA + alpha-D-Glucosamine 1-phosphate <=> CoA + N-Acetyl-alpha-D-glucosamine 1-phosphate (R05332, EC 2.3.1.157). Catalysed by bifunctional UDP-N-acetylglucosamine pyrophosphorylase / glucosamine-1-phosphate N-acetyltransferase: glmU (GBG65_10905).
(4) N-Acetyl-alpha-D-glucosamine 1-phosphate <=> UDP-N-acetyl-alpha-D-glucosamine. UTP + N-Acetyl-alpha-D-glucosamine 1-phosphate <=> Diphosphate + UDP-N-acetyl-alpha-D-glucosamine (R00416, EC 2.7.7.23). Catalysed by bifunctional UDP-N-acetylglucosamine pyrophosphorylase / glucosamine-1-phosphate N-acetyltransferase: glmU.
(5) UDP-N-acetyl-alpha-D-glucosamine <=> UDP-N-acetyl-3-(1-carboxyvinyl)-D-glucosamine. Phosphoenolpyruvate + UDP-N-acetyl-alpha-D-glucosamine <=> UDP-N-acetyl-3-(1-carboxyvinyl)-D-glucosamine + Orthophosphate (R00660, EC 2.5.1.7). Catalysed by UDP-N-acetylglucosamine 1-carboxyvinyltransferase: murA (GBG65_13790), GBG65_16135.
(6) UDP-N-acetyl-3-(1-carboxyvinyl)-D-glucosamine <=> UDP-N-acetylmuramate. UDP-N-acetylmuramate + NAD+ <=> UDP-N-acetyl-3-(1-carboxyvinyl)-D-glucosamine + NADH + H+ (R03191, EC 1.3.1.98). Catalysed by UDP-N-acetylmuramate dehydrogenase: GBG65_01195. Alternatively: UDP-N-acetylmuramate + NADP+ <=> UDP-N-acetyl-3-(1-carboxyvinyl)-D-glucosamine + NADPH + H+ (R03192, EC 1.3.1.98). Catalysed by UDP-N-acetylmuramate dehydrogenase: GBG65_01195.

Pyrimidine deoxyribonucleotide biosynthesis, UDP => dTTP (module M00938, complete in this genome):
(1) UDP <=> dUDP. Reaction R02018 (nrdE, nrdF), as in step 7 of module M00053.
(2) dUDP <=> dUTP. Reaction R02331 (ndk), as in step 8 of module M00053.
(3) dUTP <=> dUMP. dUTP + H2O <=> dUMP + Diphosphate (R02100, EC 3.6.1.23). Catalysed by dUTP diphosphatase: dut (GBG65_16430).
